One subsystem of Genome-scale metabolic model for hepatocytes, iHepatocytes2322 (SysBioChalmers/EnzymeConstrained_humanModels), a genome-scale metabolic model of an organism or community that the file does not name: 44 reactions and 14 genes.

- chondroitin sulfate A (GalNAc4S-GlcA) proteoglycan + H2O → L-serine + chondroitin sulfate A (GalNAc4S-GlcA), free chain in the compartment l. HMR_7501, no gene assigned.
- chondroitin sulfate A (GalNAc4S-GlcA), free chain + H2O → chondroitin sulfate A (GalNAc4S-GlcA), degradation product 1 + sulfate in the compartment l. HMR_7502 (EC 3.1.6.12), encoded by ARSB.
- chondroitin sulfate A (GalNAc4S-GlcA), degradation product 1 + H2O → chondroitin sulfate A (GalNAc4S-GlcA), degradation product 2 + N-acetylgalactosamine in the compartment l. HMR_7504 (EC 3.2.1.52), encoded by HEXB or HEXA.
- chondroitin sulfate A (GalNAc4S-GlcA), degradation product 2 + H2O → chondroitin sulfate A (GalNAc4S-GlcA), degradation product 3 + glucuronate in the compartment l. HMR_7505 (EC 3.2.1.31), encoded by KL or GUSB.
- chondroitin sulfate A (GalNAc4S-GlcA), degradation product 3 + H2O → chondroitin sulfate A (GalNAc4S-GlcA), degradation product 4 + sulfate in the compartment l. HMR_7506 (EC 3.1.6.12), encoded by ARSB.
- chondroitin sulfate A (GalNAc4S-GlcA), degradation product 4 + H2O → chondroitin sulfate A (GalNAc4S-GlcA), degradation product 5 + N-acetylgalactosamine in the compartment l. HMR_7507 (EC 3.2.1.35, 3.2.1.52), encoded by HEXB or HYAL4 or HYAL1 or HYAL3 or HEXA.
- chondroitin sulfate A (GalNAc4S-GlcA), degradation product 5 + 4 H2O → D-xylose + 2 galactose + glucuronate + sulfate in the compartment l. HMR_7508, no gene assigned.
- chondroitin sulfate A (GalNAc4S-GlcA), free chain + 2 H2O → chondroitin sulfate A (GalNAc4S-GlcA), degradation product 2 + N-acetylgalactosamine + sulfate in the compartment l. HMR_7503 (EC 3.2.1.35, 3.2.1.52), encoded by HEXB or HYAL4 or HYAL1 or HYAL3 or HEXA.
- chondroitin sulfate B - dermatan sulfate (IdoA2S-GalNAc4S) proteoglycan + H2O → L-serine + chondroitin sulfate B - dermatan sulfate (IdoA2S-GalNAc4S), free chain in the compartment l. HMR_7513, no gene assigned.
- chondroitin sulfate B - dermatan sulfate (IdoA2S-GalNAc4S), free chain + H2O → chondroitin sulfate B - dermatan sulfate (IdoA2S-GalNAc4S), degradation product 1 + sulfate in the compartment l. HMR_7514 (EC 3.1.6.12), encoded by ARSB.
- chondroitin sulfate B - dermatan sulfate (IdoA2S-GalNAc4S), degradation product 1 + H2O → chondroitin sulfate B - dermatan sulfate (IdoA2S-GalNAc4S), degradation product 2 + N-acetylgalactosamine in the compartment l. HMR_7516 (EC 3.2.1.52), encoded by HEXB or HEXA.
- chondroitin sulfate B - dermatan sulfate (IdoA2S-GalNAc4S), degradation product 2 + H2O → chondroitin sulfate B - dermatan sulfate (IdoA2S-GalNAc4S), degradation product 3 + sulfate in the compartment l. HMR_7517 (EC 3.1.6.13), encoded by IDS.
- chondroitin sulfate B - dermatan sulfate (IdoA2S-GalNAc4S), degradation product 3 + H2O → chondroitin sulfate A (GalNAc4S-GlcA), degradation product 3 + L-iduronic acid in the compartment l. HMR_7518 (EC 3.2.1.76), encoded by IDUA.
- chondroitin sulfate B - dermatan sulfate (IdoA2S-GalNAc4S), free chain + 2 H2O → chondroitin sulfate B - dermatan sulfate (IdoA2S-GalNAc4S), degradation product 2 + N-acetylgalactosamine + sulfate in the compartment l. HMR_7515 (EC 3.2.1.35, 3.2.1.52), encoded by HEXB or HYAL4 or HYAL1 or HYAL3 or HEXA.
- chondroitin sulfate C (GalNAc6S-GlcA) proteoglycan + H2O → L-serine + chondroitin sulfate C (GalNAc6S-GlcA), free chain in the compartment l. HMR_7525, no gene assigned.
- chondroitin sulfate C (GalNAc6S-GlcA), free chain + H2O → chondroitin sulfate C (GalNAc6S-GlcA), degradation product 1 + sulfate in the compartment l. HMR_7526 (EC 3.1.6.4, 3.2.1.18, 3.2.1.23, 3.4.16.5), encoded by CTSA or GALNS or GLB1 or NEU1.
- chondroitin sulfate C (GalNAc6S-GlcA), degradation product 1 + H2O → chondroitin sulfate C (GalNAc6S-GlcA), degradation product 2 + N-acetylgalactosamine in the compartment l. HMR_7528 (EC 3.2.1.52), encoded by HEXB or HEXA.
- chondroitin sulfate C (GalNAc6S-GlcA), degradation product 2 + H2O → chondroitin sulfate C (GalNAc6S-GlcA), degradation product 3 + glucuronate in the compartment l. HMR_7529 (EC 3.2.1.31), encoded by KL or GUSB.
- chondroitin sulfate C (GalNAc6S-GlcA), degradation product 3 + H2O → chondroitin sulfate C (GalNAc6S-GlcA), degradation product 4 + sulfate in the compartment l. HMR_7530 (EC 3.1.6.4, 3.2.1.18, 3.2.1.23, 3.4.16.5), encoded by CTSA or GALNS or GLB1 or NEU1.
- chondroitin sulfate C (GalNAc6S-GlcA), degradation product 4 + H2O → chondroitin sulfate C (GalNAc6S-GlcA), degradation product 5 + N-acetylgalactosamine in the compartment l. HMR_7532 (EC 3.2.1.52), encoded by HEXB or HEXA.
- chondroitin sulfate C (GalNAc6S-GlcA), degradation product 5 + 4 H2O → D-xylose + 2 galactose + glucuronate + sulfate in the compartment l. HMR_7533, no gene assigned.
- chondroitin sulfate C (GalNAc6S-GlcA), degradation product 3 + 2 H2O → chondroitin sulfate C (GalNAc6S-GlcA), degradation product 5 + N-acetylgalactosamine + sulfate in the compartment l. HMR_7531 (EC 3.2.1.52), encoded by HEXB or HEXA.
- chondroitin sulfate C (GalNAc6S-GlcA), free chain + 2 H2O → chondroitin sulfate C (GalNAc6S-GlcA), degradation product 2 + N-acetylgalactosamine + sulfate in the compartment l. HMR_7527 (EC 3.2.1.52), encoded by HEXB or HEXA.
- chondroitin sulfate D (GlcNAc6S-GlcA2S) proteoglycan + H2O → L-serine + chondroitin sulfate D (GlcNAc6S-GlcA2S), free chain in the compartment l. HMR_7541, no gene assigned.
- chondroitin sulfate D (GlcNAc6S-GlcA2S), free chain + H2O → chondroitin sulfate D (GlcNAc6S-GlcA2S), degradation product 1 + sulfate in the compartment l. HMR_7542 (EC 3.1.6.4, 3.2.1.18, 3.2.1.23, 3.4.16.5), encoded by CTSA or GALNS or GLB1 or NEU1.
- chondroitin sulfate D (GlcNAc6S-GlcA2S), degradation product 1 + H2O → chondroitin sulfate D (GlcNAc6S-GlcA2S), degradation product 2 + N-acetylgalactosamine in the compartment l. HMR_7544 (EC 3.2.1.52), encoded by HEXB or HEXA.
- chondroitin sulfate D (GlcNAc6S-GlcA2S), degradation product 2 + H2O → chondroitin sulfate D (GlcNAc6S-GlcA2S), degradation product 3 + sulfate in the compartment l. HMR_7545, no gene assigned.
- chondroitin sulfate D (GlcNAc6S-GlcA2S), degradation product 3 + H2O → chondroitin sulfate D (GlcNAc6S-GlcA2S), degradation product 4 + glucuronate in the compartment l. HMR_7546 (EC 3.2.1.31), encoded by KL or GUSB.
- chondroitin sulfate D (GlcNAc6S-GlcA2S), degradation product 4 + H2O → chondroitin sulfate D (GlcNAc6S-GlcA2S), degradation product 5 + sulfate in the compartment l. HMR_7547 (EC 3.1.6.4, 3.2.1.18, 3.2.1.23, 3.4.16.5), encoded by CTSA or GALNS or GLB1 or NEU1.
- chondroitin sulfate D (GlcNAc6S-GlcA2S), degradation product 5 + H2O → chondroitin sulfate D (GlcNAc6S-GlcA2S), degradation product 6 + N-acetylgalactosamine in the compartment l. HMR_7549 (EC 3.2.1.52), encoded by HEXB or HEXA.
- chondroitin sulfate D (GlcNAc6S-GlcA2S), degradation product 6 + H2O → chondroitin sulfate C (GalNAc6S-GlcA), degradation product 5 + sulfate in the compartment l. HMR_7550, no gene assigned.
- chondroitin sulfate D (GlcNAc6S-GlcA2S), degradation product 4 + 2 H2O → chondroitin sulfate D (GlcNAc6S-GlcA2S), degradation product 6 + N-acetylgalactosamine + sulfate in the compartment l. HMR_7548 (EC 3.2.1.52), encoded by HEXB or HEXA.
- chondroitin sulfate D (GlcNAc6S-GlcA2S), free chain + 2 H2O → chondroitin sulfate D (GlcNAc6S-GlcA2S), degradation product 2 + N-acetylgalactosamine + sulfate in the compartment l. HMR_7543 (EC 3.2.1.52), encoded by HEXB or HEXA.
- chondroitin sulfate E (GalNAc4,6diS-GlcA) proteoglycan + H2O → L-serine + chondroitin sulfate E (GalNAc4,6diS-GlcA), free chain in the compartment l. HMR_7557, no gene assigned.
- chondroitin sulfate E (GalNAc4,6diS-GlcA), free chain + H2O → chondroitin sulfate E (GalNAc4,6diS-GlcA), degradation product 1 + sulfate in the compartment l. HMR_7558 (EC 3.1.6.12), encoded by ARSB.
- chondroitin sulfate E (GalNAc4,6diS-GlcA), degradation product 1 + H2O → chondroitin sulfate E (GalNAc4,6diS-GlcA), degradation product 2 + sulfate in the compartment l. HMR_7560 (EC 3.1.6.4, 3.2.1.18, 3.2.1.23, 3.4.16.5), encoded by CTSA or GALNS or GLB1 or NEU1.
- chondroitin sulfate E (GalNAc4,6diS-GlcA), degradation product 2 + H2O → chondroitin sulfate E (GalNAc4,6diS-GlcA), degradation product 3 + N-acetylgalactosamine in the compartment l. HMR_7561 (EC 3.2.1.52), encoded by HEXB or HEXA.
- chondroitin sulfate E (GalNAc4,6diS-GlcA), degradation product 3 + H2O → chondroitin sulfate E (GalNAc4,6diS-GlcA), degradation product 4 + glucuronate in the compartment l. HMR_7562 (EC 3.2.1.31), encoded by KL or GUSB.
- chondroitin sulfate E (GalNAc4,6diS-GlcA), degradation product 4 + 3 H2O → chondroitin sulfate E (GalNAc4,6diS-GlcA), degradation product 7 + N-acetylgalactosamine + 2 sulfate in the compartment l. HMR_7563 (EC 3.2.1.52), encoded by HEXB or HEXA.
- chondroitin sulfate E (GalNAc4,6diS-GlcA), degradation product 7 + 5 H2O → D-xylose + 2 galactose + glucuronate + 2 sulfate in the compartment l. HMR_7567, no gene assigned.
- chondroitin sulfate E (GalNAc4,6diS-GlcA), degradation product 4 + H2O → chondroitin sulfate E (GalNAc4,6diS-GlcA), degradation product 5 + sulfate in the compartment l. HMR_7564 (EC 3.1.6.12), encoded by ARSB.
- chondroitin sulfate E (GalNAc4,6diS-GlcA), degradation product 5 + H2O → chondroitin sulfate E (GalNAc4,6diS-GlcA), degradation product 6 + sulfate in the compartment l. HMR_7565 (EC 3.4.16.5, 3.2.1.35, 3.1.6.4, 3.2.1.23), encoded by CTSA or HYAL4 or HYAL1 or GALNS or GLB1 or HYAL3.
- chondroitin sulfate E (GalNAc4,6diS-GlcA), degradation product 6 + H2O → chondroitin sulfate E (GalNAc4,6diS-GlcA), degradation product 7 + N-acetylgalactosamine in the compartment l. HMR_7566 (EC 3.2.1.52), encoded by HEXB or HEXA.
- chondroitin sulfate E (GalNAc4,6diS-GlcA), free chain + 3 H2O → chondroitin sulfate E (GalNAc4,6diS-GlcA), degradation product 3 + N-acetylgalactosamine + 2 sulfate in the compartment l. HMR_7559 (EC 3.2.1.35, 3.2.1.52), encoded by HEXB or HYAL4 or HYAL1 or HYAL3 or HEXA.

Genes: ARSB, HEXB, HYAL4, HYAL1, HYAL3, HEXA, KL, GUSB, IDS, IDUA, CTSA, GALNS, GLB1, NEU1

Subsystem: Chondroitin sulfate degradation